One subsystem of AGORA2 Escherichia coli KTE13, a genome-scale metabolic model of Escherichia coli KTE13, version 2.01: 4 reactions and 9 genes.

1. geranyl-diphosphate diphosphate-lyase [(3R)-linalool-forming]
   Geranyl diphosphate + H2O <-> (3R)-Linalool + Diphosphate  (cytosol)
   Genes: WAY_RS18360 or WP_000424181.1

2. geranial:NAD+ oxidoreductase
   H2O + NAD+ + trans-Citral <-> Geranic acid + 2 H+ + NADH  (cytosol)
   Genes: WAY_RS06240 or WP_000799956.1 or WP_001289165.1

3. 3-hydroxy-5-methylhex-4-enoyl-CoA:NAD+ oxidoreductase
   3-Hydroxy-5-methylhex-4-enoyl-CoA + NAD+ <-> 5-Methyl-3-oxo-4-hexenoyl-CoA + H+ + NADH  (cytosol)
   Genes: WAY_RS11625 or WAY_RS03910

4. 3-hydroxy-3-(4-methylpent-3-en-1-yl)glutaryl-CoA acetate-lyase
   3-Hydroxy-3-(4-methylpent-3-en-1-yl)glutaryl-CoA <-> 7-Methyl-3-oxo-6-octenoyl-CoA + Acetate  (cytosol)
   Genes: WAY_RS07185 or WP_000224721.1

Subsystem: Geraniol degradation